Fatty acid synthesis in Salmonella enterica subsp enterica serovar Agona str 36 H 00
Subsystem of AGORA2 Salmonella enterica subsp enterica serovar Agona str 36 H 00, a genome-scale metabolic model of Salmonella enterica subsp enterica serovar Agona str 36 H 00, version 2.01. It holds 131 reactions and 11 genes.

1. 2-methylpropionyl-ACPmalonyl-[acyl-carrier-protein] C-acyltransferase (decarboxylating) (3OAS2M3), EC 2.3.1.41
   2-methylpropionyl-ACP,isobutyryl-ACP + H+ + Malonyl-[acyl-carrier protein] -> 4-methyl-3-oxo-pentanoyl-ACP + acyl carrier protein + CO2  (cytosol)
   Genes: SA36_RS22265 and SA36_RS22245

2. 4-methyl-3-oxo-pentanoyl-ACPNADP+ oxidoreductase (3OAR4M5), EC 1.1.1.100
   4-methyl-3-oxo-pentanoyl-ACP + H+ + NADPH <-> 4-methyl-3-hydroxy-pentanoyl-ACP + NADP+  (cytosol)
   Genes: SA36_RS22255

3. 3-methylbutanoyl-ACPmalonyl-[acyl-carrier-protein] C-acyltransferase (decarboxylating) (3OAS3M4), EC 2.3.1.41
   3-methylbutanoyl-ACP,isovaleryl-ACP + H+ + Malonyl-[acyl-carrier protein] -> 5-methyl-3-oxo-hexanoyl-ACP + acyl carrier protein + CO2  (cytosol)
   Genes: SA36_RS22245 and SA36_RS22265

4. 5-methyl-3-oxo-hexanoyl-ACPNADP+ oxidoreductase (3OAR5M6), EC 1.1.1.100
   5-methyl-3-oxo-hexanoyl-ACP + H+ + NADPH <-> 5-methyl-3-hydroxy-hexanoyl-ACP + NADP+  (cytosol)
   Genes: SA36_RS22255

5. 5-methyl-3-hydroxy-hexanoyl-ACP hydro-lyase (3HAD5M6), EC 4.2.1.59
   5-methyl-3-hydroxy-hexanoyl-ACP -> 5-methyl-trans-hex-2-enoyl-ACP + H2O  (cytosol)

6. 5-methyl-trans-hex-2-enoyl-ACPNAD+ oxidoreductase (A-specific) (EAR5M6x), EC 1.3.1.9
   5-methyl-trans-hex-2-enoyl-ACP + H+ + NADH -> 5-methyl-hexanoyl-ACP + NAD+  (cytosol)
   Genes: SA36_RS18155

7. 5-methyl-hexanoyl-ACPmalonyl-[acyl-carrier-protein] C-acyltransferase (decarboxylating) (3OAS5M6), EC 2.3.1.41
   5-methyl-hexanoyl-ACP + H+ + Malonyl-[acyl-carrier protein] -> 7-methyl-3-oxo-octanoyl-ACP + acyl carrier protein + CO2  (cytosol)
   Genes: SA36_RS22265 and SA36_RS22245

8. 7-methyl-3-oxo-octanoyl-ACPNADP+ oxidoreductase (3OAR7M8), EC 1.1.1.100
   7-methyl-3-oxo-octanoyl-ACP + H+ + NADPH <-> 7-methyl-3-hydroxy-octanoyl-ACP + NADP+  (cytosol)
   Genes: SA36_RS22255

9. 7-methyl-3-hydroxy-octanoyl-ACP hydro-lyase (3HAD7M8), EC 4.2.1.59
   7-methyl-3-hydroxy-octanoyl-ACP -> 7-methyl-trans-oct-2-enoyl-ACP + H2O  (cytosol)

10. 7-methyl-trans-oct-2-enoyl-ACPNAD+ oxidoreductase (A-specific) (EAR7M8x), EC 1.3.1.9
   7-methyl-trans-oct-2-enoyl-ACP + H+ + NADH -> 7-methyl-octanoyl-ACP + NAD+  (cytosol)
   Genes: SA36_RS18155

11. 7-methyl-octanoyl-ACPmalonyl-[acyl-carrier-protein] C-acyltransferase (decarboxylating) (3OAS7M8), EC 2.3.1.41
   7-methyl-octanoyl-ACP + H+ + Malonyl-[acyl-carrier protein] -> 9-methyl-3-oxo-decanoyl-ACP + acyl carrier protein + CO2  (cytosol)
   Genes: SA36_RS22265 and SA36_RS22245

12. 9-methyl-3-oxo-decanoyl-ACPNADP+ oxidoreductase (3OAR9M10), EC 1.1.1.100
   9-methyl-3-oxo-decanoyl-ACP + H+ + NADPH <-> 9-methyl-3-hydroxy-decanoyl-ACP + NADP+  (cytosol)
   Genes: SA36_RS22255

13. 9-methyl-3-hydroxy-decanoyl-ACP hydro-lyase (3HAD9M10), EC 4.2.1.59
   9-methyl-3-hydroxy-decanoyl-ACP -> 9-methyl-trans-dec-2-enoyl-ACP + H2O  (cytosol)

14. 9-methyl-trans-dec-2-enoyl-ACPNAD+ oxidoreductase (A-specific) (EAR9M10x), EC 1.3.1.9
   9-methyl-trans-dec-2-enoyl-ACP + H+ + NADH -> 9-methyl-decanoyl-ACP + NAD+  (cytosol)
   Genes: SA36_RS18155

15. 9-methyl-decanoyl-ACPmalonyl-[acyl-carrier-protein] C-acyltransferase (decarboxylating) (3OAS9M10), EC 2.3.1.41
   9-methyl-decanoyl-ACP + H+ + Malonyl-[acyl-carrier protein] -> 11-methyl-3-oxo-dodecanoyl-ACP + acyl carrier protein + CO2  (cytosol)
   Genes: SA36_RS22245 and SA36_RS22265

16. 11-methyl-3-oxo-dodecanoyl-ACPNADP+ oxidoreductase (3OAR11M12), EC 1.1.1.100
   11-methyl-3-oxo-dodecanoyl-ACP + H+ + NADPH <-> 11-methyl-3-hydroxy-dodecanoyl-ACP + NADP+  (cytosol)
   Genes: SA36_RS22255

17. 11-methyl-3-hydroxy-dodecanoyl-ACP hydro-lyase (3HAD11M12), EC 4.2.1.59
   11-methyl-3-hydroxy-dodecanoyl-ACP -> 11-methyl-trans-dodec-2-enoyl-ACP + H2O  (cytosol)

18. 11-methyl-trans-dodec-2-enoyl-ACPNAD+ oxidoreductase (A-specific) (EAR11M12x), EC 1.3.1.9
   11-methyl-trans-dodec-2-enoyl-ACP + H+ + NADH -> 11-methyl-dodecanoyl-ACP + NAD+  (cytosol)
   Genes: SA36_RS18155

19. 11-methyl-dodecanoyl-ACPmalonyl-[acyl-carrier-protein] C-acyltransferase (decarboxylating) (3OAS11M12), EC 2.3.1.41
   11-methyl-dodecanoyl-ACP + H+ + Malonyl-[acyl-carrier protein] -> 13-methyl-3-oxo-tetra-decanoyl-ACP + acyl carrier protein + CO2  (cytosol)
   Genes: SA36_RS22265 and SA36_RS22245

20. 13-methyl-3-oxo-tetra-decanoyl-ACPNADP+ oxidoreductase (3OAR13M14), EC 1.1.1.100
   13-methyl-3-oxo-tetra-decanoyl-ACP + H+ + NADPH <-> 13-methyl-3-hydroxy-tetra-decanoyl-ACP + NADP+  (cytosol)
   Genes: SA36_RS22255

21. 13-methyl-3-hydroxy-tetra-decanoyl-ACP hydro-lyase (3HAD13M14), EC 4.2.1.59
   13-methyl-3-hydroxy-tetra-decanoyl-ACP -> 13-methyl-trans-tetra-dec-2-enoyl-ACP + H2O  (cytosol)

22. 13-methyl-trans-tetra-dec-2-enoyl-ACPNAD+ oxidoreductase (A-specific) (EAR13M14x), EC 1.3.1.9
   13-methyl-trans-tetra-dec-2-enoyl-ACP + H+ + NADH -> 13-methyl-tetra-decanoyl-ACP + NAD+  (cytosol)
   Genes: SA36_RS18155

23. 13-methyl-tetra-decanoyl-ACPmalonyl-[acyl-carrier-protein] C-acyltransferase (decarboxylating) (3OAS13M14), EC 2.3.1.41
   13-methyl-tetra-decanoyl-ACP + H+ + Malonyl-[acyl-carrier protein] -> 15-methyl-3-oxo-hexa-decanoyl-ACP + acyl carrier protein + CO2  (cytosol)
   Genes: SA36_RS22265 and SA36_RS22245

24. 15-methyl-3-oxo-hexa-decanoyl-ACPNADP+ oxidoreductase (3OAR15M16), EC 1.1.1.100
   15-methyl-3-oxo-hexa-decanoyl-ACP + H+ + NADPH <-> 15-methyl-3-hydroxy-hexa-decanoyl-ACP + NADP+  (cytosol)
   Genes: SA36_RS22255

25. 15-methyl-3-hydroxy-hexa-decanoyl-ACP hydro-lyase (3HAD15M16), EC 4.2.1.59
   15-methyl-3-hydroxy-hexa-decanoyl-ACP -> 15-methyl-trans-hexa-dec-2-enoyl-ACP + H2O  (cytosol)

26. 15-methyl-trans-hexa-dec-2-enoyl-ACPNAD+ oxidoreductase (A-specific) (EAR15M16x), EC 1.3.1.9
   15-methyl-trans-hexa-dec-2-enoyl-ACP + H+ + NADH -> 15-methyl-hexa-decanoyl-ACP + NAD+  (cytosol)
   Genes: SA36_RS18155

27. 4-methyl-3-oxo-hexanoyl-ACPmalonyl-[acyl-carrier-protein] C-acyltransferase (decarboxylating) (3OAS4M3O6), EC 2.3.1.41
   2-methylbutanoyl-ACP,2-methylbutyryl-ACP + H+ + Malonyl-[acyl-carrier protein] -> 4-methyl-3-oxo-hexanoyl-ACP + acyl carrier protein + CO2  (cytosol)
   Genes: SA36_RS22265 and SA36_RS22245

28. 4-methyl-3-oxo-hexanoyl-ACPNADP+ oxidoreductase (3OAR4M6), EC 1.1.1.100
   4-methyl-3-oxo-hexanoyl-ACP + H+ + NADPH <-> 4-methyl-3-hydroxy-hexanoyl-ACP + NADP+  (cytosol)
   Genes: SA36_RS22255

29. 4-methyl-3-hydroxy-hexanoyl-ACP hydro-lyase (3HAD4M6), EC 4.2.1.59
   4-methyl-3-hydroxy-hexanoyl-ACP -> 4-methyl-trans-hex-2-enoyl-ACP + H2O  (cytosol)

30. 4-methyl-trans-hex-2-enoyl-ACPNAD+ oxidoreductase (A-specific) (EAR4M6x), EC 1.3.1.9
   4-methyl-trans-hex-2-enoyl-ACP + H+ + NADH -> 4-methyl-hexanoyl-ACP + NAD+  (cytosol)
   Genes: SA36_RS18155

31. 4-methyl-hexanoyl-ACPmalonyl-[acyl-carrier-protein] C-acyltransferase (decarboxylating) (3OAS4M6), EC 2.3.1.41
   4-methyl-hexanoyl-ACP + H+ + Malonyl-[acyl-carrier protein] -> 6-methyl-3-oxo-octanoyl-ACP + acyl carrier protein + CO2  (cytosol)
   Genes: SA36_RS22265 and SA36_RS22245

32. 6-methyl-3-oxo-octanoyl-ACPNADP+ oxidoreductase (3OAR6M8), EC 1.1.1.100
   6-methyl-3-oxo-octanoyl-ACP + H+ + NADPH <-> 6-methyl-3-hydroxy-octanoyl-ACP + NADP+  (cytosol)
   Genes: SA36_RS22255

33. 6-methyl-3-hydroxy-octanoyl-ACP hydro-lyase (3HAD6M8), EC 4.2.1.59
   6-methyl-3-hydroxy-octanoyl-ACP -> 6-methyl-trans-oct-2-enoyl-ACP + H2O  (cytosol)

34. 6-methyl-trans-oct-2-enoyl-ACPNAD+ oxidoreductase (A-specific) (EAR6M8x), EC 1.3.1.9
   6-methyl-trans-oct-2-enoyl-ACP + H+ + NADH -> 6-methyl-octanoyl-ACP + NAD+  (cytosol)
   Genes: SA36_RS18155

35. 6-methyl-octanoyl-ACPmalonyl-[acyl-carrier-protein] C-acyltransferase (decarboxylating) (3OAS6M8), EC 2.3.1.41
   6-methyl-octanoyl-ACP + H+ + Malonyl-[acyl-carrier protein] -> 8-methyl-3-oxo-decanoyl-ACP + acyl carrier protein + CO2  (cytosol)
   Genes: SA36_RS22265 and SA36_RS22245

36. 8-methyl-3-oxo-decanoyl-ACPNADP+ oxidoreductase (3OAR8M10), EC 1.1.1.100
   8-methyl-3-oxo-decanoyl-ACP + H+ + NADPH <-> 8-methyl-3-hydroxy-decanoyl-ACP + NADP+  (cytosol)
   Genes: SA36_RS22255

37. 8-methyl-3-hydroxy-decanoyl-ACP hydro-lyase (3HAD8M10), EC 4.2.1.59
   8-methyl-3-hydroxy-decanoyl-ACP -> 8-methyl-trans-dec-2-enoyl-ACP + H2O  (cytosol)

38. 8-methyl-trans-dec-2-enoyl-ACPNAD+ oxidoreductase (A-specific) (EAR8M10x), EC 1.3.1.9
   8-methyl-trans-dec-2-enoyl-ACP + H+ + NADH -> 8-methyl-decanoyl-ACP + NAD+  (cytosol)
   Genes: SA36_RS18155

39. 8-methyl-decanoyl-ACPmalonyl-[acyl-carrier-protein] C-acyltransferase (decarboxylating) (3OAS8M10), EC 2.3.1.41
   8-methyl-decanoyl-ACP + H+ + Malonyl-[acyl-carrier protein] -> 10-methyl-3-oxo-dodecanoyl-ACP + acyl carrier protein + CO2  (cytosol)
   Genes: SA36_RS22245 and SA36_RS22265

40. 10-methyl-3-oxo-dodecanoyl-ACPNADP+ oxidoreductase (3OAR10M12), EC 1.1.1.100
   10-methyl-3-oxo-dodecanoyl-ACP + H+ + NADPH <-> 10-methyl-3-hydroxy-dodecanoyl-ACP + NADP+  (cytosol)
   Genes: SA36_RS22255

41. 10-methyl-3-hydroxy-dodecanoyl-ACP hydro-lyase (3HAD10M12), EC 4.2.1.59
   10-methyl-3-hydroxy-dodecanoyl-ACP -> 10-methyl-trans-dodec-2-enoyl-ACP + H2O  (cytosol)

42. 10-methyl-trans-dodec-2-enoyl-ACPNAD+ oxidoreductase (A-specific) (EAR10M12x), EC 1.3.1.9
   10-methyl-trans-dodec-2-enoyl-ACP + H+ + NADH -> 10-methyl-dodecanoyl-ACP + NAD+  (cytosol)
   Genes: SA36_RS18155

43. 10-methyl-dodecanoyl-ACPmalonyl-[acyl-carrier-protein] C-acyltransferase (decarboxylating) (3OAS10M12), EC 2.3.1.41
   10-methyl-dodecanoyl-ACP + H+ + Malonyl-[acyl-carrier protein] -> 12-methyl-3-oxo-tetra-decanoyl-ACP + acyl carrier protein + CO2  (cytosol)
   Genes: SA36_RS22265 and SA36_RS22245

44. 12-methyl-3-oxo-tetra-decanoyl-ACPNADP+ oxidoreductase (3OAR12M14), EC 1.1.1.100
   12-methyl-3-oxo-tetra-decanoyl-ACP + H+ + NADPH <-> 12-methyl-3-hydroxy-tetra-decanoyl-ACP + NADP+  (cytosol)
   Genes: SA36_RS22255

45. 12-methyl-3-hydroxy-tetra-decanoyl-ACP hydro-lyase (3HAD12M14), EC 4.2.1.59
   12-methyl-3-hydroxy-tetra-decanoyl-ACP -> 12-methyl-trans-tetra-dec-2-enoyl-ACP + H2O  (cytosol)

46. 12-methyl-trans-tetra-dec-2-enoyl-ACPNAD+ oxidoreductase (A-specific) (EAR12M14x), EC 1.3.1.9
   12-methyl-trans-tetra-dec-2-enoyl-ACP + H+ + NADH -> 12-methyl-tetra-decanoyl-ACP + NAD+  (cytosol)
   Genes: SA36_RS18155

47. 12-methyl-tetra-decanoyl-ACPmalonyl-[acyl-carrier-protein] C-acyltransferase (decarboxylating) (3OAS12M14), EC 2.3.1.41
   12-methyl-tetra-decanoyl-ACP + H+ + Malonyl-[acyl-carrier protein] -> 14-methyl-3-oxo-hexa-decanoyl-ACP + acyl carrier protein + CO2  (cytosol)
   Genes: SA36_RS22245 and SA36_RS22265

48. 14-methyl-3-oxo-hexa-decanoyl-ACPNADP+ oxidoreductase (3OAR14M16), EC 1.1.1.100
   14-methyl-3-oxo-hexa-decanoyl-ACP + H+ + NADPH <-> 14-methyl-3-hydroxy-hexa-decanoyl-ACP + NADP+  (cytosol)
   Genes: SA36_RS22255

49. 14-methyl-3-hydroxy-hexa-decanoyl-ACP hydro-lyase (3HAD14M16), EC 4.2.1.59
   14-methyl-3-hydroxy-hexa-decanoyl-ACP -> 14-methyl-trans-hexa-dec-2-enoyl-ACP + H2O  (cytosol)

50. 14-methyl-trans-hexa-dec-2-enoyl-ACPNAD+ oxidoreductase (A-specific) (EAR14M16x), EC 1.3.1.9
   14-methyl-trans-hexa-dec-2-enoyl-ACP + H+ + NADH -> 14-methyl-hexa-decanoyl-ACP + NAD+  (cytosol)
   Genes: SA36_RS18155

51. 10-methyl-trans-undec-2-enoyl-ACPNAD+ oxidoreductase (A-specific) (EAR10M11x), EC 1.3.1.9
   10-methyl-trans-undec-2-enoyl-ACP + H+ + NADH -> 10-methyl-undecanoyl-ACP + NAD+  (cytosol)
   Genes: SA36_RS18155

52. 10-methyl-undecanoyl-ACPmalonyl-[acyl-carrier-protein] C-acyltransferase (decarboxylating) (3OAS10M11), EC 2.3.1.41
   10-methyl-undecanoyl-ACP + H+ + Malonyl-[acyl-carrier protein] -> 12-methyl-3-oxo-tridecanoyl-ACP + acyl carrier protein + CO2  (cytosol)
   Genes: SA36_RS22245 and SA36_RS22265

53. 12-methyl-3-oxo-tridecanoyl-ACPNADP+ oxidoreductase (3OAR12M13), EC 1.1.1.100
   12-methyl-3-oxo-tridecanoyl-ACP + H+ + NADPH <-> 12-methyl-3-hydroxy-tridecanoyl-ACP + NADP+  (cytosol)
   Genes: SA36_RS22255

54. 12-methyl-trans-tridec-2-enoyl-ACPNAD+ oxidoreductase (A-specific) (EAR12M13x), EC 1.3.1.9
   12-methyl-trans-tridec-2-enoyl-ACP + H+ + NADH -> 12-methyl-tridecanoyl-ACP + NAD+  (cytosol)
   Genes: SA36_RS18155

55. 12-methyl-tridecanoyl-ACPmalonyl-[acyl-carrier-protein] C-acyltransferase (decarboxylating) (3OAS12M13), EC 2.3.1.41
   12-methyl-tridecanoyl-ACP + H+ + Malonyl-[acyl-carrier protein] -> 14-methyl-3-oxo-pentadecanoyl-ACP + acyl carrier protein + CO2  (cytosol)
   Genes: SA36_RS22245 and SA36_RS22265

56. 14-methyl-3-oxo-pentadecanoyl-ACPNADP+ oxidoreductase (3OAR14M15), EC 1.1.1.100
   14-methyl-3-oxo-pentadecanoyl-ACP + H+ + NADPH <-> 14-methyl-3-hydroxy-pentadecanoyl-ACP + NADP+  (cytosol)
   Genes: SA36_RS22255

57. 14-methyl-trans-pentadec-2-enoyl-ACPNAD+ oxidoreductase (A-specific) (EAR14M15x), EC 1.3.1.9
   14-methyl-trans-pentadec-2-enoyl-ACP + H+ + NADH -> 14-methyl-pentadecanoyl-ACP + NAD+  (cytosol)
   Genes: SA36_RS18155

58. 4-methyl-trans-pent-2-enoyl-ACPNAD+ oxidoreductase (A-specific) (EAR4M5x), EC 1.3.1.9
   4-methyl-trans-pent-2-enoyl-ACP + H+ + NADH -> 4-methyl-pentanoyl-ACP + NAD+  (cytosol)
   Genes: SA36_RS18155

59. 4-methyl-pentanoyl-ACPmalonyl-[acyl-carrier-protein] C-acyltransferase (decarboxylating) (3OAS4M5), EC 2.3.1.41
   4-methyl-pentanoyl-ACP + H+ + Malonyl-[acyl-carrier protein] -> 6-methyl-3-oxo-heptanoyl-ACP + acyl carrier protein + CO2  (cytosol)
   Genes: SA36_RS22265 and SA36_RS22245

60. 6-methyl-3-oxo-heptanoyl-ACPNADP+ oxidoreductase (3OAR6M7), EC 1.1.1.100
   6-methyl-3-oxo-heptanoyl-ACP + H+ + NADPH <-> 6-methyl-3-hydroxy-heptanoyl-ACP + NADP+  (cytosol)
   Genes: SA36_RS22255

61. 6-methyl-trans-hept-2-enoyl-ACPNAD+ oxidoreductase (A-specific) (EAR6M7x), EC 1.3.1.9
   6-methyl-trans-hept-2-enoyl-ACP + H+ + NADH -> 6-methyl-heptanoyl-ACP + NAD+  (cytosol)
   Genes: SA36_RS18155

62. 6-methyl-heptanoyl-ACPmalonyl-[acyl-carrier-protein] C-acyltransferase (decarboxylating) (3OAS6M7), EC 2.3.1.41
   6-methyl-heptanoyl-ACP + H+ + Malonyl-[acyl-carrier protein] -> 8-methyl-3-oxo-nonanoyl-ACP + acyl carrier protein + CO2  (cytosol)
   Genes: SA36_RS22265 and SA36_RS22245

63. 8-methyl-3-oxo-nonanoyl-ACPNADP+ oxidoreductase (3OAR8M9), EC 1.1.1.100
   8-methyl-3-oxo-nonanoyl-ACP + H+ + NADPH <-> 8-methyl-3-hydroxy-nonanoyl-ACP + NADP+  (cytosol)
   Genes: SA36_RS22255

64. 8-methyl-trans-non-2-enoyl-ACPNAD+ oxidoreductase (A-specific) (EAR8M9x), EC 1.3.1.9
   8-methyl-trans-non-2-enoyl-ACP + H+ + NADH -> 8-methyl-nonanoyl-ACP + NAD+  (cytosol)
   Genes: SA36_RS18155

65. 8-methyl-nonanoyl-ACPmalonyl-[acyl-carrier-protein] C-acyltransferase (decarboxylating) (3OAS8M9), EC 2.3.1.41
   8-methyl-nonanoyl-ACP + H+ + Malonyl-[acyl-carrier protein] -> 10-methyl-3-oxo-undecanoyl-ACP + acyl carrier protein + CO2  (cytosol)
   Genes: SA36_RS22265 and SA36_RS22245

66. 10-methyl-3-oxo-undecanoyl-ACPNADP+ oxidoreductase (3OAR10M11), EC 1.1.1.100
   10-methyl-3-oxo-undecanoyl-ACP + H+ + NADPH <-> 10-methyl-3-hydroxy-undecanoyl-ACP + NADP+  (cytosol)
   Genes: SA36_RS22255

67. 3-hydroxyacyl-CoA dehydratase (3-hydroxyisobutyryl-CoA) (ECOAH12), EC 4.2.1.17
   2-Methylprop-2-enoyl-CoA + H2O -> (S)-3-Hydroxyisobutyryl-CoA  (cytosol)
   Genes: SA36_RS07485 or SA36_RS25775

68. 2-Methylprop-2-enoyl-CoA (2-Methylbut-2-enoyl-CoA) (ECOAH9), EC 4.2.1.17
   2-methylcrotonoyl-CoA(4-) + H2O <-> (2S,3S)-3-hydroxy-2-methylbutanoyl-CoA(4-)  (cytosol)
   Genes: SA36_RS07485 or SA36_RS25775

69. 3-hydroxyacyl-CoA dehydrogenase (2-Methylacetoacetyl-CoA) (HACD9), EC 1.1.1.35
   (2S,3S)-3-hydroxy-2-methylbutanoyl-CoA(4-) + NAD+ <-> 2-methylacetoacetyl-CoA(4-) + H+ + NADH  (cytosol)
   Genes: ((SA36_RS07485 or SA36_RS25775) and unknown gene) or (SA36_RS07485 or SA36_RS25775)

70. Fatty-Acid- Coenzyme A Ligase (Tetradecanoate) (FACOAL140i), EC 6.2.1.3
   ATP + CoA + tetradecanoate (n-C14:0) -> AMP + Diphosphate + Tetradecanoyl-CoA (n-C14:0CoA)  (cytosol)
   Genes: SA36_RS18725 or WP_001532413.1

71. C160 Fatty Acid Activation (FACOAL160i), EC 6.2.1.3
   ATP + CoA + Hexadecanoate (n-C16:0) -> AMP + Palmitoyl-CoA (n-C16:0CoA) + Diphosphate  (cytosol)
   Genes: SA36_RS18725 or WP_001532413.1

72. Fatty-Acid- Coenzyme A Ligase (Hexadecenoate) (FACOAL161)
   ATP + CoA + Hexadecenoate (n-C16:1) <-> AMP + Hexadecenoyl-CoA (n-C16:1CoA) + Diphosphate  (cytosol)
   Genes: WP_001532413.1 or SA36_RS18725

73. C180 Fatty Acid Activation (FACOAL180i), EC 6.2.1.3
   ATP + CoA + octadecanoate (n-C18:0) -> AMP + Diphosphate + Stearoyl-CoA (n-C18:0CoA)  (cytosol)
   Genes: SA36_RS18725 or WP_001532413.1

74. C181 Fatty Acid Activation (FACOAL181i), EC 6.2.1.3
   ATP + CoA + octadecenoate (n-C18:1) -> AMP + Octadecenoyl-CoA (n-C18:1CoA) + Diphosphate  (cytosol)
   Genes: SA36_RS18725 or WP_001532413.1

75. fatty-acid--CoA ligase (ANTEISO15) (FACOALAI15), EC 6.2.1.3
   ATP + CoA + Fatty acid (Anteiso-C15:0) <-> fa4coa,Anteiso-C15:0 CoA Anteisopentadecanoyl-CoA + AMP + Diphosphate  (cytosol)
   Genes: SA36_RS18725 or WP_001532413.1

76. fatty-acid--CoA ligase (ANTEISO17) (FACOALAI17), EC 6.2.1.3
   ATP + CoA + Fatty acid (Anteiso-C17:0) <-> fa12coa,Anteiso-C17:0 CoA Anteisoheptadecanoyl-CoA + AMP + Diphosphate  (cytosol)
   Genes: SA36_RS18725 or WP_001532413.1

77. fatty-acid--CoA ligase (ISO14) (FACOALI14), EC 6.2.1.3
   ATP + CoA + Fatty acid (Iso-C14:0) <-> AMP + fa1coa,Iso-C14:0 CoA Isotetradecanoyl-CoA + Diphosphate  (cytosol)
   Genes: SA36_RS18725 or WP_001532413.1

78. fatty-acid--CoA ligase (ISO15) (FACOALI15), EC 6.2.1.3
   ATP + CoA + Fatty acid (Iso-C15:0) <-> AMP + fa3coa,Iso-C15:0 CoA Isopentadecanoyl-CoA + Diphosphate  (cytosol)
   Genes: SA36_RS18725 or WP_001532413.1

79. fatty-acid--CoA ligase (ISO16) (FACOALI16), EC 6.2.1.3
   ATP + CoA + Fatty acid (iso-C16:0) <-> AMP + fa6coa,Iso-C16:0 CoA Isohexadecanoyl-CoA + Diphosphate  (cytosol)
   Genes: WP_001532413.1 or SA36_RS18725

80. fatty-acid--CoA ligase (ISO17) (FACOALI17), EC 6.2.1.3
   ATP + CoA + Fatty acid (Iso-C17:0) <-> AMP + fa11coa, Iso-C17:0 CoA Isoheptadecanoyl-CoA + Diphosphate  (cytosol)
   Genes: WP_001532413.1 or SA36_RS18725

81. 3-hydroxyacyl-CoA dehydrogenase (acetoacetyl-CoA) (HACD1), EC 1.1.1.35
   Acetoacetyl-CoA + H+ + NADH <-> (S)-3-hydroxybutanoyl-CoA(4-) + NAD+  (cytosol)
   Genes: ((SA36_RS25775 or SA36_RS07485) and unknown gene) or (SA36_RS25775 or SA36_RS07485)

82. 3-hydroxyacyl-CoA dehydratase (3-hydroxybutanoyl-CoA) (ECOAH1), EC 4.2.1.17
   (S)-3-hydroxybutanoyl-CoA(4-) <-> crotonoyl-CoA(4-) + H2O  (cytosol)
   Genes: SA36_RS07485 or SA36_RS25775

83. 3-hydroxyacyl-CoA dehydrogenase (3-oxohexanoyl-CoA) (HACD2), EC 1.1.1.35
   3-Oxohexanoyl-CoA + H+ + NADH <-> (S)-3-Hydroxyhexanoyl-CoA + NAD+  (cytosol)
   Genes: ((SA36_RS25775 or SA36_RS07485) and unknown gene) or (SA36_RS07485 or SA36_RS25775)

84. 3-hydroxyacyl-CoA dehydrogenase (3-oxooctanoyl-CoA) (HACD3), EC 1.1.1.35
   3-Oxooctanoyl-CoA + H+ + NADH <-> (S)-3-Hydroxyoctanoyl-CoA + NAD+  (cytosol)
   Genes: (unknown gene and (SA36_RS25775 or SA36_RS07485)) or (SA36_RS07485 or SA36_RS25775)

85. 3-hydroxyacyl-CoA dehydratase (3-hydroxyoctanoyl-CoA) (ECOAH3), EC 4.2.1.17
   (S)-3-Hydroxyoctanoyl-CoA <-> H2O + trans-Oct-2-enoyl-CoA  (cytosol)
   Genes: SA36_RS07485 or SA36_RS25775

86. 3-hydroxyacyl-CoA dehydrogenase (3-oxodecanoyl-CoA) (HACD4), EC 1.1.1.35
   3-Oxodecanoyl-CoA + H+ + NADH <-> (S)-3-Hydroxydecanoyl-CoA + NAD+  (cytosol)
   Genes: ((SA36_RS25775 or SA36_RS07485) and unknown gene) or (SA36_RS25775 or SA36_RS07485)

87. 3-hydroxyacyl-CoA dehydratase (3-hydroxydecanoyl-CoA) (ECOAH4), EC 4.2.1.17
   (S)-3-Hydroxydecanoyl-CoA <-> trans-Dec-2-enoyl-CoA + H2O  (cytosol)
   Genes: SA36_RS25775 or SA36_RS07485

88. 3-hydroxyacyl-CoA dehydrogenase (3-oxododecanoyl-CoA) (HACD5), EC 1.1.1.35
   3-Oxododecanoyl-CoA + H+ + NADH <-> (S)-3-Hydroxydodecanoyl-CoA + NAD+  (cytosol)
   Genes: ((SA36_RS07485 or SA36_RS25775) and unknown gene) or (SA36_RS25775 or SA36_RS07485)

89. 3-hydroxyacyl-CoA dehydratase (3-hydroxydodecanoyl-CoA) (ECOAH5), EC 4.2.1.17
   (S)-3-Hydroxydodecanoyl-CoA <-> trans-Dodec-2-enoyl-CoA + H2O  (cytosol)
   Genes: SA36_RS07485 or SA36_RS25775

90. 3-hydroxyacyl-CoA dehydrogenase (3-oxotetradecanoyl-CoA) (HACD6), EC 1.1.1.35
   3-Oxotetradecanoyl-CoA + H+ + NADH <-> (S)-3-Hydroxytetradecanoyl-CoA + NAD+  (cytosol)
   Genes: (unknown gene and (SA36_RS07485 or SA36_RS25775)) or (SA36_RS25775 or SA36_RS07485)

91. 3-hydroxyacyl-CoA dehydratase (3-hydroxytetradecanoyl-CoA) (ECOAH6), EC 4.2.1.17
   (S)-3-Hydroxytetradecanoyl-CoA <-> H2O + trans-Tetradec-2-enoyl-CoA  (cytosol)
   Genes: SA36_RS07485 or SA36_RS25775

92. 3-hydroxyacyl-CoA dehydrogenase (3-oxohexadecanoyl-CoA) (HACD7), EC 1.1.1.35
   3-oxopalmitoyl-CoA(4-) + H+ + NADH <-> (S)-3-Hydroxyhexadecanoyl-CoA + NAD+  (cytosol)
   Genes: ((SA36_RS07485 or SA36_RS25775) and unknown gene) or (SA36_RS25775 or SA36_RS07485)

93. 3-hydroxyacyl-CoA dehydratase (3-hydroxyhexadecanoyl-CoA) (ECOAH7), EC 4.2.1.17
   (S)-3-Hydroxyhexadecanoyl-CoA <-> H2O + trans-Hexadec-2-enoyl-CoA  (cytosol)
   Genes: SA36_RS07485 or SA36_RS25775

94. 3-hydroxyadipyl-CoA dehydrogenase (NADH) (HADPCOADH3), EC 1.1.1.35
   (3S)-3-Hydroxyadipyl-CoA + NAD+ -> H+ + NADH + 3-Oxoadipyl-CoA  (cytosol)
   Genes: ((SA36_RS07485 or SA36_RS25775) and unknown gene) or (SA36_RS07485 or SA36_RS25775)

95. beta-ketoacyl-ACP synthase (KAS14), EC 2.3.1.41
   Acetyl-ACP + H+ + Malonyl-[acyl-carrier protein] -> acyl carrier protein + Acetoacetyl-ACP + CO2  (cytosol)
   Genes: (SA36_RS22265 and SA36_RS22245) or SA36_RS07535

96. 3-oxoacyl-[acyl-carrier-protein] reductase (n-C4:0) (3OAR40), EC 1.1.1.100
   Acetoacetyl-ACP + H+ + NADPH <-> (3R)-3-Hydroxyacyl-[acyl-carrier protein] + NADP+  (cytosol)
   Genes: SA36_RS22255

97. 3-hydroxyacyl-[acyl-carrier-protein] dehydratase (n-C4:0) (3HAD40), EC 4.2.1.59
   (3R)-3-Hydroxyacyl-[acyl-carrier protein] -> But-2-enoyl-[acyl-carrier protein] + H2O  (cytosol)

98. enoyl-[acyl-carrier-protein] reductase (NADH) (n-C4:0) (EAR40x), EC 1.3.1.9
   But-2-enoyl-[acyl-carrier protein] + H+ + NADH -> Butyryl-ACP (n-C4:0ACP) + NAD+  (cytosol)
   Genes: SA36_RS18155

99. 3-oxoacyl-[acyl-carrier-protein] synthase (n-C6:0) (3OAS60), EC 2.3.1.41
   Butyryl-ACP (n-C4:0ACP) + H+ + Malonyl-[acyl-carrier protein] -> 3-Oxohexanoyl-[acyl-carrier protein] + acyl carrier protein + CO2  (cytosol)
   Genes: (SA36_RS22245 and SA36_RS22265) or SA36_RS07535

100. 3-oxoacyl-[acyl-carrier-protein] reductase (n-C6:0) (3OAR60), EC 1.1.1.100
   3-Oxohexanoyl-[acyl-carrier protein] + H+ + NADPH <-> (R)-3-Hydroxyhexanoyl-[acyl-carrier protein] + NADP+  (cytosol)
   Genes: SA36_RS22255

101. 3-hydroxyacyl-[acyl-carrier-protein] dehydratase (n-C6:0) (3HAD60), EC 4.2.1.59
   (R)-3-Hydroxyhexanoyl-[acyl-carrier protein] -> H2O + trans-Hex-2-enoyl-[acyl-carrier protein]  (cytosol)

102. enoyl-[acyl-carrier-protein] reductase (NADH) (n-C6:0) (EAR60x), EC 1.3.1.9
   H+ + NADH + trans-Hex-2-enoyl-[acyl-carrier protein] -> Hexanoyl-ACP (n-C6:0ACP) + NAD+  (cytosol)
   Genes: SA36_RS18155

103. 3-oxoacyl-[acyl-carrier-protein] synthase (n-C8:0) (3OAS80), EC 2.3.1.41
   H+ + Hexanoyl-ACP (n-C6:0ACP) + Malonyl-[acyl-carrier protein] -> 3-Oxooctanoyl-[acyl-carrier protein] + acyl carrier protein + CO2  (cytosol)
   Genes: (SA36_RS22245 and SA36_RS22265) or SA36_RS07535

104. 3-oxoacyl-[acyl-carrier-protein] reductase (n-C8:0) (3OAR80), EC 1.1.1.100
   3-Oxooctanoyl-[acyl-carrier protein] + H+ + NADPH <-> (R)-3-Hydroxyoctanoyl-[acyl-carrier protein] + NADP+  (cytosol)
   Genes: SA36_RS22255

105. 3-hydroxyacyl-[acyl-carrier-protein] dehydratase (n-C8:0) (3HAD80), EC 4.2.1.59
   (R)-3-Hydroxyoctanoyl-[acyl-carrier protein] -> H2O + trans-Oct-2-enoyl-[acyl-carrier protein]  (cytosol)

106. enoyl-[acyl-carrier-protein] reductase (NADH) (n-C8:0) (EAR80x), EC 1.3.1.9
   H+ + NADH + trans-Oct-2-enoyl-[acyl-carrier protein] -> NAD+ + Octanoyl-ACP (n-C8:0ACP)  (cytosol)
   Genes: SA36_RS18155

107. 3-oxoacyl-[acyl-carrier-protein] synthase (n-C10:0) (3OAS100), EC 2.3.1.41
   H+ + Malonyl-[acyl-carrier protein] + Octanoyl-ACP (n-C8:0ACP) -> 3-Oxodecanoyl-[acyl-carrier protein] + acyl carrier protein + CO2  (cytosol)
   Genes: (SA36_RS22245 and SA36_RS22265) or SA36_RS07535

108. 3-oxoacyl-[acyl-carrier-protein] reductase (n-C10:0) (3OAR100), EC 1.1.1.100
   3-Oxodecanoyl-[acyl-carrier protein] + H+ + NADPH <-> (R)-3-Hydroxydecanoyl-[acyl-carrier protein] + NADP+  (cytosol)
   Genes: SA36_RS22255

109. 3-hydroxyacyl-[acyl-carrier-protein] dehydratase (n-C10:0) (3HAD100), EC 4.2.1.59
   (R)-3-Hydroxydecanoyl-[acyl-carrier protein] -> H2O + trans-Dec-2-enoyl-[acyl-carrier protein]  (cytosol)

110. enoyl-[acyl-carrier-protein] reductase (NADH) (n-C10:0) (EAR100x), EC 1.3.1.9
   H+ + NADH + trans-Dec-2-enoyl-[acyl-carrier protein] -> Decanoyl-ACP (n-C10:0ACP) + NAD+  (cytosol)
   Genes: SA36_RS18155

111. 3-oxoacyl-[acyl-carrier-protein] synthase (n-C12:0) (3OAS120), EC 2.3.1.41
   Decanoyl-ACP (n-C10:0ACP) + H+ + Malonyl-[acyl-carrier protein] -> 3-Oxododecanoyl-[acyl-carrier protein] + acyl carrier protein + CO2  (cytosol)
   Genes: (SA36_RS22265 and SA36_RS22245) or SA36_RS07535

112. 3-oxoacyl-[acyl-carrier-protein] reductase (n-C12:0) (3OAR120), EC 1.1.1.100
   3-Oxododecanoyl-[acyl-carrier protein] + H+ + NADPH <-> (R)-3-Hydroxydodecanoyl-[acyl-carrier protein] + NADP+  (cytosol)
   Genes: SA36_RS22255

113. 3-hydroxyacyl-[acyl-carrier-protein] dehydratase (n-C12:0) (3HAD120), EC 4.2.1.59
   (R)-3-Hydroxydodecanoyl-[acyl-carrier protein] -> H2O + trans-Dodec-2-enoyl-[acyl-carrier protein]  (cytosol)

114. enoyl-[acyl-carrier-protein] reductase (NADH) (n-C12:0) (EAR120x), EC 1.3.1.9
   H+ + NADH + trans-Dodec-2-enoyl-[acyl-carrier protein] -> Dodecanoyl-ACP (n-C12:0ACP) + NAD+  (cytosol)
   Genes: SA36_RS18155

115. 3-oxoacyl-[acyl-carrier-protein] synthase (n-C14:0) (3OAS140), EC 2.3.1.41
   Dodecanoyl-ACP (n-C12:0ACP) + H+ + Malonyl-[acyl-carrier protein] -> 3-Oxotetradecanoyl-[acyl-carrier protein] + acyl carrier protein + CO2  (cytosol)
   Genes: (SA36_RS22265 and SA36_RS22245) or SA36_RS07535

116. 3-oxoacyl-[acyl-carrier-protein] reductase (n-C14:0) (3OAR140), EC 1.1.1.100
   3-Oxotetradecanoyl-[acyl-carrier protein] + H+ + NADPH <-> (R)-3-Hydroxytetradecanoyl-[acyl-carrier protein] + NADP+  (cytosol)
   Genes: SA36_RS22255

117. 3-hydroxyacyl-[acyl-carrier-protein] dehydratase (n-C14:0) (3HAD140), EC 4.2.1.59
   (R)-3-Hydroxytetradecanoyl-[acyl-carrier protein] -> H2O + trans-Tetradec-2-enoyl-[acyl-carrier protein]  (cytosol)

118. enoyl-[acyl-carrier-protein] reductase (NADH) (n-C14:0) (EAR140x), EC 1.3.1.9
   H+ + NADH + trans-Tetradec-2-enoyl-[acyl-carrier protein] -> Myristoyl-ACP (n-C14:0ACP) + NAD+  (cytosol)
   Genes: SA36_RS18155

119. 3-oxoacyl-[acyl-carrier-protein] synthase (n-C16:0) (3OAS160), EC 2.3.1.41
   H+ + Malonyl-[acyl-carrier protein] + Myristoyl-ACP (n-C14:0ACP) -> 3-Oxohexadecanoyl-[acyl-carrier protein] + acyl carrier protein + CO2  (cytosol)
   Genes: (SA36_RS22265 and SA36_RS22245) or SA36_RS07535

120. 3-oxoacyl-[acyl-carrier-protein] reductase (n-C16:0) (3OAR160), EC 1.1.1.100
   3-Oxohexadecanoyl-[acyl-carrier protein] + H+ + NADPH <-> R-3-hydroxypalmitoyl-[acyl-carrier protein] + NADP+  (cytosol)
   Genes: SA36_RS22255

121. 3-hydroxyacyl-[acyl-carrier-protein] dehydratase (n-C16:0) (3HAD160), EC 4.2.1.59
   R-3-hydroxypalmitoyl-[acyl-carrier protein] -> H2O + trans-Hexadec-2-enoyl-[acyl-carrier protein]  (cytosol)

122. enoyl-[acyl-carrier-protein] reductase (NADH) (n-C16:0) (EAR160x), EC 1.3.1.9
   H+ + NADH + trans-Hexadec-2-enoyl-[acyl-carrier protein] -> NAD+ + Palmitoyl-ACP (n-C16:0ACP)  (cytosol)
   Genes: SA36_RS18155

123. 3-oxoacyl-[acyl-carrier-protein] synthase (n-C18:0) (3OAS180), EC 2.3.1.41
   H+ + Malonyl-[acyl-carrier protein] + Palmitoyl-ACP (n-C16:0ACP) -> 3-Oxooctadecanoyl-[acyl-carrier protein] + acyl carrier protein + CO2  (cytosol)
   Genes: SA36_RS22265 and SA36_RS22245

124. 3-oxoacyl-[acyl-carrier-protein] reductase (n-C18:0) (3OAR180), EC 1.1.1.100
   3-Oxooctadecanoyl-[acyl-carrier protein] + H+ + NADPH <-> (R)-3-Hydroxyoctadecanoyl-[acyl-carrier protein] + NADP+  (cytosol)
   Genes: SA36_RS22255

125. 3-hydroxyacyl-[acyl-carrier-protein] dehydratase (n-C18:0) (3HAD180), EC 4.2.1.59
   (R)-3-Hydroxyoctadecanoyl-[acyl-carrier protein] -> H2O + trans-octadec-2-enoyl-[acyl-carrier protein]  (cytosol)

126. enoyl-[acyl-carrier-protein] reductase (NADH) (n-C18:0) (EAR180x), EC 1.3.1.9
   H+ + NADH + trans-octadec-2-enoyl-[acyl-carrier protein] -> NAD+ + Octadecanoyl-ACP (n-C18:0ACP)  (cytosol)
   Genes: SA36_RS18155

127. Palmitoyl Coenzyme A Hydrolase (RE0578C)
   docosanoylcoa + H2O <-> CoA + Behenic acid + H+  (cytosol)
   Genes: SA36_RS23755 or WP_000425488.1

128. Palmitoyl Coenzyme A Hydrolase (RE0579C), EC 3.1.2.2
   H2O + tetracosanoyl-CoA (n-C24:0CoA) <-> CoA + H+ + lignocerate  (cytosol)
   Genes: WP_000425488.1 or SA36_RS23755

129. RE3237 (RE3237C)
   H2O + nervonyl coenzyme A <-> CoA + H+ + nervonate  (cytosol)
   Genes: SA36_RS23755 or WP_000425488.1

130. RE3238 (RE3238C)
   11-cis-eicosenoyl-CoA + H2O <-> Eicosenoic acid + CoA + H+  (cytosol)
   Genes: WP_000425488.1 or SA36_RS23755

131. RE3239 (RE3239C)
   cis-13-docosenoyl-CoA + H2O <-> CoA + docosenoic acid (C22:1) + H+  (cytosol)
   Genes: WP_000425488.1 or SA36_RS23755